Organism: Homo sapiens
Category: Metabolite Pathway / Metabolic

## Description
A triglyceride (TG, triacylglycerol, TAG, or triacylglyceride) is an ester derived from glycerol and three fatty acids. Triglycerides are the main constituents of body fat in humans and other animals, as well as vegetable fat. They are also present in the blood to enable the bidirectional transference of adipose fat and blood glucose from the liver, and are a major component of human skin oils. (Wikipedia) De novo biosynthesis of triglycerides is also known as the phosphatidic acid pathway, and it is mainly associated with the liver and adipose tissue. All membrane-localized enzymes are coloured dark green in the image. First, dihydroxyacetone phosphate (or glycerone phosphate) from glycolysis is used by the cytosolic enzyme glycerol-3-phosphate dehydrogenase [NAD(+)] to synthesize sn-glycerol 3-phosphate. Second, the mitochondrial outer membrane enzyme glycerol-3-phosphate acyltransferase esterifies an acyl-group to the sn-1 position of sn-glycerol 3-phosphate to form 1-acyl-sn-glycerol 3-phosphate (lysophosphatidic acid or LPA). The next three steps are localized to the endoplasmic reticulum membrane. The enzyme 1-acyl-sn-glycerol-3-phosphate acyltransferase converts LPA into phosphatidic acid (1,2-diacyl-sn-glycerol 3-phosphate) by esterifying an acyl-group to the sn-2 position of the glycerol backbone. Next, magnesium-dependent phosphatidate phosphatase catalyzes the conversion of phosphatidic acid into diacylglycerol. Last, the enzyme diacylglycerol O-acyltransferase synthesizes triacylglycerol from diacylglycerol and a fatty acyl-CoA.

## Steps
1. NADH + Dihydroxyacetone phosphate + Hydrogen Ion => NAD + Glycerol 3-phosphate; enzyme: Glycerol-3-phosphate dehydrogenase [NAD(+)], cytoplasmic (GPD1)
2. Isodocosanoyl-CoA + Glycerol 3-phosphate => Coenzyme A + LPA(i-22:0/0:0); enzyme: Glycerol-3-phosphate acyltransferase 1, mitochondrial (GPAM)
3. LPA(i-22:0/0:0) + Isotridecanoyl-CoA => Coenzyme A + PA(i-22:0/i-13:0); enzyme: 1-acyl-sn-glycerol-3-phosphate acyltransferase alpha (AGPAT1)
4. Water + PA(i-22:0/i-13:0) => DG(i-22:0/i-13:0/0:0) + Phosphate; enzyme: Phosphatidate phosphatase LPIN1 (LPIN1)
5. Isopentadecanoyl-CoA + DG(i-22:0/i-13:0/0:0) => Coenzyme A + TG(i-22:0/i-13:0/i-15:0); enzyme: Diacylglycerol O-acyltransferase 1 (DGAT1)

## Linked pathways
Glycolysis via Dihydroxyacetone phosphate

## Proteins
Glycerol-3-phosphate acyltransferase 1, mitochondrial (GPAM, Q9HCL2); Glycerol-3-phosphate dehydrogenase [NAD(+)], cytoplasmic (GPD1, P21695); 1-acyl-sn-glycerol-3-phosphate acyltransferase alpha (AGPAT1, Q99943); Diacylglycerol O-acyltransferase 1 (DGAT1, O75907); Phosphatidate phosphatase LPIN1 (LPIN1, Q14693)

## Metabolites
Coenzyme A; DG(i-22:0/i-13:0/0:0); Dihydroxyacetone phosphate; Glycerol 3-phosphate; Hydrogen Ion; Isodocosanoyl-CoA; Isopentadecanoyl-CoA; Isotridecanoyl-CoA; LPA(i-22:0/0:0); NAD; NADH; PA(i-22:0/i-13:0); Phosphate; TG(i-22:0/i-13:0/i-15:0); Water

## References
PMID 18238778, PMID 21873652, PMID 16214399, PMID 8944226, PMID 24549054, PMID 7772607, PMID 14702039, PMID 17974005

Pathway: De Novo Triacylglycerol Biosynthesis TG(i-22:0/i-13:0/i-15:0) (SMP0042151, PW043055)